Carbon metabolism - Plantactinospora sp. BB1
KEGG pathway plat01200
Organism: Plantactinospora sp. BB1 (Prokaryotes > Bacteria > Actinomycetota > Plantactinospora)
Derived from the reference map by orthology, which does not show that the pathway is active here.
Class: Pathway map

Carbon metabolism is the most basic aspect of life. This map presents an overall view of central carbon metabolism, where the number of carbons is shown for each compound denoted by a circle, excluding a cofactor (CoA, CoM, THF, or THMPT) that is replaced by an asterisk. The map contains carbon utilization pathways of glycolysis (map00010), pentose phosphate pathway (map00030), and citrate cycle (map00020), and six known carbon fixation pathways (map00710 and map00720) as well as some pathways of methane metabolism (map00680). The six carbon fixation pathways are: (1) reductive pentose phosphate cycle (Calvin cycle) in plants and cyanobacteria that perform oxygenic photosynthesis, (2) reductive citrate cycle in photosynthetic green sulfur bacteria and some chemolithoautotrophs, (3) 3-hydroxypropionate bi-cycle in photosynthetic green nonsulfur bacteria, two variants of 4-hydroxybutyrate pathways in Crenarchaeota called (4) hydroxypropionate-hydroxybutyrate cycle and (5) dicarboxylate-hydroxybutyrate cycle, and (6) reductive acetyl-CoA pathway in methanogenic bacteria.

## Pentose phosphate pathway (Pentose phosphate cycle) (module M00004, complete in this genome)
Step 1: beta-D-Glucose 6-phosphate => D-Glucono-1,5-lactone 6-phosphate. beta-D-Glucose 6-phosphate + NADP+ <=> D-Glucono-1,5-lactone 6-phosphate + NADPH + H+ (R02736, EC 1.1.1.363, 1.1.1.49). Catalysed by glucose-6-phosphate 1-dehydrogenase: C6W10_33620. Alternatively: beta-D-Glucose 6-phosphate + NAD+ <=> D-Glucono-1,5-lactone 6-phosphate + NADH + H+ (R10907, EC 1.1.1.363). Catalysed by glucose-6-phosphate 1-dehydrogenase: C6W10_33620.
Step 2: D-Glucono-1,5-lactone 6-phosphate => 6-Phospho-D-gluconate. D-Glucono-1,5-lactone 6-phosphate + H2O <=> 6-Phospho-D-gluconate (R02035, EC 3.1.1.31). Catalysed by 6-phosphogluconolactonase: pgl (C6W10_33630); 6-phosphogluconolactonase: C6W10_22620.
Step 3: 6-Phospho-D-gluconate => D-Ribulose 5-phosphate. 6-Phospho-D-gluconate + NADP+ <=> D-Ribulose 5-phosphate + CO2 + NADPH + H+ (R01528, EC 1.1.1.44). Catalysed by 6-phosphogluconate dehydrogenase: C6W10_00145, gnd (C6W10_30000). Alternatively: 6-Phospho-D-gluconate + NAD+ <=> D-Ribulose 5-phosphate + CO2 + NADH + H+ (R10221, EC 1.1.1.343). Catalysed by 6-phosphogluconate dehydrogenase: C6W10_00145, gnd.
Step 4: D-Ribulose 5-phosphate <=> D-Xylulose 5-phosphate (R01529, EC 5.1.3.1). Catalysed by ribulose-phosphate 3-epimerase: rpe (C6W10_31955).
Step 5: From the product of step 3: D-Ribulose 5-phosphate <=> D-Ribose 5-phosphate. D-Ribose 5-phosphate <=> D-Ribulose 5-phosphate (R01056, EC 5.3.1.6). Catalysed by ribose 5-phosphate isomerase B: C6W10_03575, C6W10_35485.
Step 6: D-Ribose 5-phosphate + D-Xylulose 5-phosphate <=> Sedoheptulose 7-phosphate + D-Glyceraldehyde 3-phosphate. Sedoheptulose 7-phosphate + D-Glyceraldehyde 3-phosphate <=> D-Ribose 5-phosphate + D-Xylulose 5-phosphate (R01641, EC 2.2.1.1). Catalysed by transketolase: C6W10_33605, C6W10_34020.
Step 7: Sedoheptulose 7-phosphate + D-Glyceraldehyde 3-phosphate <=> D-Erythrose 4-phosphate + D-Fructose 6-phosphate (R08575, EC 2.2.1.2). Catalysed by transaldolase: tal (C6W10_33610).
Step 8: D-Erythrose 4-phosphate + D-Xylulose 5-phosphate <=> D-Fructose 6-phosphate + D-Glyceraldehyde 3-phosphate. D-Fructose 6-phosphate + D-Glyceraldehyde 3-phosphate <=> D-Erythrose 4-phosphate + D-Xylulose 5-phosphate (R01067, EC 2.2.1.1). Catalysed by transketolase: C6W10_33605, C6W10_34020.
Step 9: D-Fructose 6-phosphate <=> alpha-D-Glucose 6-phosphate. alpha-D-Glucose 6-phosphate <=> D-Fructose 6-phosphate (R13199, EC 5.3.1.9). Catalysed by glucose-6-phosphate isomerase: C6W10_33615; glucose-6-phosphate isomerase, archaeal: C6W10_35555.
Step 10: alpha-D-Glucose 6-phosphate <=> beta-D-Glucose 6-phosphate (R02739, EC 5.3.1.9). Catalysed by glucose-6-phosphate isomerase: C6W10_33615; glucose-6-phosphate isomerase, archaeal: C6W10_35555.

## Glycolysis (Embden-Meyerhof pathway), glucose => pyruvate (module M00001, complete in this genome)
Step 1: alpha-D-Glucose => alpha-D-Glucose 6-phosphate. ATP + alpha-D-Glucose <=> ADP + alpha-D-Glucose 6-phosphate (R01786, EC 2.7.1.2). Catalysed by glucokinase: C6W10_05420, C6W10_07930, C6W10_11795, C6W10_13665, C6W10_26720. Alternatively: Polyphosphate + alpha-D-Glucose <=> Polyphosphate + alpha-D-Glucose 6-phosphate (R02189, EC 2.7.1.63). Catalysed by polyphosphate glucokinase: C6W10_25395.
Step 2: alpha-D-Glucose 6-phosphate <=> D-Fructose 6-phosphate. Reaction R13199 (C6W10_33615, C6W10_35555), as in step 9 of module M00004.
Step 3: D-Fructose 6-phosphate => D-Fructose 1,6-bisphosphate. ATP + D-Fructose 6-phosphate <=> ADP + D-Fructose 1,6-bisphosphate (R00756, EC 2.7.1.11). Catalysed by ATP-dependent phosphofructokinase / diphosphate-dependent phosphofructokinase: C6W10_26655.
Step 4: D-Fructose 1,6-bisphosphate <=> Glycerone phosphate + D-Glyceraldehyde 3-phosphate (R01068, EC 4.1.2.13). Catalysed by fructose-bisphosphate aldolase, class II: C6W10_16595, C6W10_30925.
Step 5: Glycerone phosphate <=> D-Glyceraldehyde 3-phosphate. D-Glyceraldehyde 3-phosphate <=> Glycerone phosphate (R01015, EC 5.3.1.1). Catalysed by triosephosphate isomerase (TIM): C6W10_33645.
Step 6: D-Glyceraldehyde 3-phosphate <=> 3-Phospho-D-glyceroyl phosphate. D-Glyceraldehyde 3-phosphate + Orthophosphate + NAD+ <=> 3-Phospho-D-glyceroyl phosphate + NADH + H+ (R01061, EC 1.2.1.12). Catalysed by glyceraldehyde 3-phosphate dehydrogenase (phosphorylating): gap (C6W10_33655).
Step 7: 3-Phospho-D-glyceroyl phosphate <=> 3-Phospho-D-glycerate. ATP + 3-Phospho-D-glycerate <=> ADP + 3-Phospho-D-glyceroyl phosphate (R01512, EC 2.7.2.3). Catalysed by phosphoglycerate kinase: pgk (C6W10_33650).
Step 8: 3-Phospho-D-glycerate <=> 2-Phospho-D-glycerate. 2-Phospho-D-glycerate <=> 3-Phospho-D-glycerate (R01518, EC 5.4.2.11). Catalysed by 2,3-bisphosphoglycerate-dependent phosphoglycerate mutase: C6W10_08595.
Step 9: 2-Phospho-D-glycerate <=> Phosphoenolpyruvate. 2-Phospho-D-glycerate <=> Phosphoenolpyruvate + H2O (R00658, EC 4.2.1.11). Catalysed by enolase 1/2/3: C6W10_23785.
Step 10: Phosphoenolpyruvate => Pyruvate. ATP + Pyruvate <=> ADP + Phosphoenolpyruvate (R00200, EC 2.7.1.40). Catalysed by pyruvate kinase: pyk (C6W10_25585).

## Citrate cycle (TCA cycle, Krebs cycle) (module M00009, complete in this genome)
Step 1: Acetyl-CoA + Oxaloacetate <=> Citrate. Citrate + CoA <=> Acetyl-CoA + H2O + Oxaloacetate (R00351, EC 2.3.3.1). Catalysed by citrate synthase: C6W10_05025, C6W10_16405, C6W10_19150, C6W10_29190.
Step 2: Citrate => Isocitrate. Citrate <=> cis-Aconitate + H2O (R01325, EC 4.2.1.3). Catalysed by aconitate hydratase: acnA (C6W10_33405). Then: Isocitrate <=> cis-Aconitate + H2O (R01900, EC 4.2.1.3). Catalysed by aconitate hydratase: acnA. Alternatively: Citrate <=> Isocitrate (R01324, EC 4.2.1.3). Catalysed by aconitate hydratase: acnA.
Step 3: Isocitrate => 2-Oxoglutarate. Isocitrate + NADP+ <=> Oxalosuccinate + NADPH + H+ (R01899, EC 1.1.1.42). Catalysed by isocitrate dehydrogenase: C6W10_23900. Then: Oxalosuccinate <=> 2-Oxoglutarate + CO2 (R00268, EC 1.1.1.42). Catalysed by isocitrate dehydrogenase: C6W10_23900. Alternatively: Isocitrate + NADP+ <=> 2-Oxoglutarate + CO2 + NADPH + H+ (R00267, EC 1.1.1.42). Catalysed by isocitrate dehydrogenase: C6W10_23900.
Step 4: 2-Oxoglutarate + Enzyme N6-(lipoyl)lysine => [Dihydrolipoyllysine-residue succinyltransferase] S-succinyldihydrolipoyllysine. 2-Oxoglutarate + Thiamin diphosphate <=> 3-Carboxy-1-hydroxypropyl-ThPP + CO2 (R00621, EC 1.2.4.2). Catalysed by multifunctional 2-oxoglutarate metabolism enzyme: kgd (C6W10_10810). Then: 3-Carboxy-1-hydroxypropyl-ThPP + Enzyme N6-(lipoyl)lysine <=> [Dihydrolipoyllysine-residue succinyltransferase] S-succinyldihydrolipoyllysine + Thiamin diphosphate (R03316, EC 1.2.4.2). Catalysed by multifunctional 2-oxoglutarate metabolism enzyme: kgd. Alternatively: 2-Oxoglutarate + Enzyme N6-(lipoyl)lysine <=> [Dihydrolipoyllysine-residue succinyltransferase] S-succinyldihydrolipoyllysine + CO2 (R01700, EC 1.2.4.2). Catalysed by multifunctional 2-oxoglutarate metabolism enzyme: kgd.
Step 5: [Dihydrolipoyllysine-residue succinyltransferase] S-succinyldihydrolipoyllysine => Succinyl-CoA + Enzyme N6-(dihydrolipoyl)lysine. Succinyl-CoA + Enzyme N6-(dihydrolipoyl)lysine <=> CoA + [Dihydrolipoyllysine-residue succinyltransferase] S-succinyldihydrolipoyllysine (R02570, EC 2.3.1.61). Catalysed by multifunctional 2-oxoglutarate metabolism enzyme: kgd.
Step 6: Enzyme N6-(dihydrolipoyl)lysine => Enzyme N6-(lipoyl)lysine. Enzyme N6-(dihydrolipoyl)lysine + NAD+ <=> Enzyme N6-(lipoyl)lysine + NADH + H+ (R07618, EC 1.8.1.4). Catalysed by dihydrolipoyl dehydrogenase: lpdA (C6W10_26985).
  Alternative to steps 4-5: 2-Oxoglutarate <=> Succinyl-CoA. 2 Reduced ferredoxin + Succinyl-CoA + CO2 + 2 H+ <=> 2 Oxidized ferredoxin + 2-Oxoglutarate + CoA (R01197, EC 1.2.7.11, 1.2.7.3). Catalysed by 2-oxoglutarate/2-oxoacid ferredoxin oxidoreductase subunit alpha: C6W10_08975; 2-oxoglutarate/2-oxoacid ferredoxin oxidoreductase subunit beta: C6W10_08970.
Step 7: Succinyl-CoA <=> Succinate. ATP + Succinate + CoA <=> ADP + Orthophosphate + Succinyl-CoA (R00405, EC 6.2.1.5). Catalysed by succinyl-CoA synthetase alpha subunit: C6W10_05575, C6W10_23975; succinyl-CoA synthetase beta subunit: C6W10_05570, C6W10_23980.
Step 8: Succinate <=> Fumarate. Quinone + Succinate <=> Hydroquinone + Fumarate (R02164, EC 1.3.5.1). Catalysed by succinate dehydrogenase flavoprotein subunit: C6W10_06155, C6W10_10140; succinate dehydrogenase iron-sulfur subunit: C6W10_06160, C6W10_10135; succinate dehydrogenase cytochrome b subunit: C6W10_06150.
Step 9: Fumarate <=> (S)-Malate. (S)-Malate <=> Fumarate + H2O (R01082, EC 4.2.1.2). Catalysed by fumarate hydratase, class I: C6W10_07585; fumarate hydratase, class II: aspA (C6W10_07600).
Step 10: (S)-Malate <=> Oxaloacetate. (S)-Malate + NAD+ <=> Oxaloacetate + NADH + H+ (R00342, EC 1.1.1.37). Catalysed by malate dehydrogenase: mdh (C6W10_23915).

## Glyoxylate cycle (module M00012, complete in this genome)
Step 1: Acetyl-CoA + Oxaloacetate <=> Citrate. Reaction R00351 (C6W10_05025, C6W10_16405, C6W10_19150, C6W10_29190), as in step 1 of module M00009.
Step 2: Citrate => cis-Aconitate. Reaction R01325 (acnA), as in step 2 of module M00009.
Step 3: cis-Aconitate => Isocitrate. Reaction R01900 (acnA), as in step 2 of module M00009.
Step 4: Isocitrate => Glyoxylate. Isocitrate <=> Succinate + Glyoxylate (R00479, EC 4.1.3.1). Catalysed by isocitrate/methylisocitrate lyase: C6W10_17195.
Step 5: Acetyl-CoA + Glyoxylate <=> (S)-Malate. (S)-Malate + CoA <=> Acetyl-CoA + H2O + Glyoxylate (R00472, EC 2.3.3.9). Catalysed by malate synthase: C6W10_12175, C6W10_17200.
Step 6: (S)-Malate <=> Oxaloacetate. Reaction R00342 (mdh), as in step 10 of module M00009.

## Glycine cleavage system (module M00621, complete in this genome)
Step 1: Glycine + Lipoylprotein <=> [Protein]-S8-aminomethyldihydrolipoyllysine + CO2 (R03425, EC 1.4.4.2). Catalysed by glycine cleavage system P protein (glycine dehydrogenase): C6W10_00300.
Step 2: [Protein]-S8-aminomethyldihydrolipoyllysine + Tetrahydrofolate <=> Dihydrolipoylprotein + 5,10-Methylenetetrahydrofolate + Ammonia (R04125, EC 2.1.2.10). Catalysed by glycine cleavage system T protein (aminomethyltransferase): gcvT (C6W10_26970).
Step 3: Dihydrolipoylprotein => Lipoylprotein. Dihydrolipoylprotein + NAD+ <=> Lipoylprotein + NADH + H+ (R03815, EC 1.8.1.4). Catalysed by dihydrolipoyl dehydrogenase: lpdA.
Step 4: From the substrate of step 2: Glycine + Tetrahydrofolate => Ammonia + 5,10-Methylenetetrahydrofolate. Glycine + Tetrahydrofolate + NAD+ <=> 5,10-Methylenetetrahydrofolate + Ammonia + CO2 + NADH + H+ (R01221, EC 1.4.1.27). Catalysed by glycine cleavage system P protein (glycine dehydrogenase): C6W10_00300; dihydrolipoyl dehydrogenase: lpdA; glycine cleavage system T protein (aminomethyltransferase): gcvT; glycine cleavage system H protein: gcvH (C6W10_00380).

## Phosphate acetyltransferase-acetate kinase pathway, acetyl-CoA => acetate (module M00579, complete in this genome)
Step 1: Acetyl-CoA <=> Acetyl phosphate. Acetyl-CoA + Orthophosphate <=> CoA + Acetyl phosphate (R00230, EC 2.3.1.8). Catalysed by phosphate acetyltransferase: C6W10_21915.
Step 2: Acetyl phosphate <=> Acetate. ATP + Acetate <=> ADP + Acetyl phosphate (R00315, EC 2.7.2.1). Catalysed by acetate kinase: C6W10_01500, C6W10_21910.

## Reductive pentose phosphate cycle (Calvin cycle) (module M00165, partly present)
Step 1: CO2 + D-Ribulose 1,5-bisphosphate => 3-Phospho-D-glycerate. Reaction R00024. No gene is listed for this step.
Step 2: 3-Phospho-D-glycerate <=> 3-Phospho-D-glyceroyl phosphate. Reaction R01512 (pgk), as in step 7 of module M00001.
Step 3: 3-Phospho-D-glyceroyl phosphate <=> D-Glyceraldehyde 3-phosphate. Reaction R01061 (gap), as in step 6 of module M00001.
Step 4: D-Glyceraldehyde 3-phosphate <=> Glycerone phosphate. Reaction R01015 (C6W10_33645), as in step 5 of module M00001.
Step 5: D-Glyceraldehyde 3-phosphate + Glycerone phosphate <=> D-Fructose 1,6-bisphosphate. Reaction R01068 (C6W10_16595, C6W10_30925), as in step 4 of module M00001.
Step 6: D-Fructose 1,6-bisphosphate => D-Fructose 6-phosphate. D-Fructose 1,6-bisphosphate + H2O <=> D-Fructose 6-phosphate + Orthophosphate (R00762, EC 3.1.3.11). Catalysed by fructose-1,6-bisphosphatase II: glpX (C6W10_09985).
Step 7: D-Fructose 6-phosphate + D-Glyceraldehyde 3-phosphate <=> D-Erythrose 4-phosphate + D-Xylulose 5-phosphate. Reaction R01067 (C6W10_33605, C6W10_34020), as in step 8 of module M00004.
Step 8: D-Erythrose 4-phosphate + Glycerone phosphate => Sedoheptulose 1,7-bisphosphate. Sedoheptulose 1,7-bisphosphate <=> Glycerone phosphate + D-Erythrose 4-phosphate (R01829, EC 4.1.2.13). Catalysed by fructose-bisphosphate aldolase, class II: C6W10_16595, C6W10_30925.
Step 9: From the product of step 7: D-Erythrose 4-phosphate + D-Fructose 6-phosphate <=> Sedoheptulose 7-phosphate + D-Glyceraldehyde 3-phosphate. Reaction R08575 (tal), as in step 7 of module M00004.
Step 10: From the product of step 8: Sedoheptulose 1,7-bisphosphate => Sedoheptulose 7-phosphate. Reaction R01845. No gene is listed for this step.
Step 11: Sedoheptulose 7-phosphate + D-Glyceraldehyde 3-phosphate <=> D-Ribose 5-phosphate + D-Xylulose 5-phosphate. Reaction R01641 (C6W10_33605, C6W10_34020), as in step 6 of module M00004.
Step 12: D-Ribose 5-phosphate <=> D-Ribulose 5-phosphate. Reaction R01056 (C6W10_03575, C6W10_35485), as in step 5 of module M00004.
Step 13: From the product of step 11: D-Xylulose 5-phosphate <=> D-Ribulose 5-phosphate. Reaction R01529 (rpe), as in step 4 of module M00004.
Step 14: D-Ribulose 5-phosphate => D-Ribulose 1,5-bisphosphate. Reaction R01523. No gene is listed for this step.

## Reductive citrate cycle (Arnon-Buchanan cycle) (module M00173, partly present)
Step 1: Acetyl-CoA <=> Pyruvate. 2 Reduced ferredoxin + Acetyl-CoA + CO2 + 2 H+ <=> 2 Oxidized ferredoxin + Pyruvate + CoA (R01196, EC 1.2.7.11). Catalysed by 2-oxoglutarate/2-oxoacid ferredoxin oxidoreductase subunit alpha: C6W10_08975; 2-oxoglutarate/2-oxoacid ferredoxin oxidoreductase subunit beta: C6W10_08970.
Step 2: Pyruvate => Phosphoenolpyruvate. ATP + Pyruvate + Orthophosphate <=> AMP + Phosphoenolpyruvate + Diphosphate (R00206, EC 2.7.9.1). Catalysed by pyruvate, orthophosphate dikinase: ppdK (C6W10_34825).
Step 3: Phosphoenolpyruvate => Oxaloacetate. Orthophosphate + Oxaloacetate <=> H2O + Phosphoenolpyruvate + CO2 (R00345, EC 4.1.1.31). Catalysed by phosphoenolpyruvate carboxylase: C6W10_23845.
Step 4: Oxaloacetate <=> (S)-Malate. Reaction R00342 (mdh), as in step 10 of module M00009.
Step 5: (S)-Malate <=> Fumarate. Reaction R01082 (C6W10_07585, aspA), as in step 9 of module M00009.
Step 6: Fumarate <=> Succinate. Reaction R02164 (C6W10_06155, C6W10_10140, C6W10_06160, C6W10_10135, C6W10_06150), as in step 8 of module M00009.
Step 7: Succinate <=> Succinyl-CoA. Reaction R00405 (C6W10_05575, C6W10_23975, C6W10_05570, C6W10_23980), as in step 7 of module M00009.
Step 8: Succinyl-CoA <=> 2-Oxoglutarate. Reaction R01197 (C6W10_08975, C6W10_08970), as in the alternative to steps 4-5 of module M00009.
Step 9: 2-Oxoglutarate <=> Isocitrate. Reaction R00267 (C6W10_23900), as in step 3 of module M00009.
Step 10: Isocitrate => cis-Aconitate. Reaction R01900 (acnA), as in step 2 of module M00009.
Step 11: cis-Aconitate => Citrate. Reaction R01325 (acnA), as in step 2 of module M00009.
Step 12: Citrate => (3S)-Citryl-CoA. Reaction R01322. No gene is listed for this step.
Step 13: (3S)-Citryl-CoA => Oxaloacetate + Acetyl-CoA. Reaction R00354. No gene is listed for this step.

## Semi-phosphorylative Entner-Doudoroff pathway, gluconate => glycerate-3P (module M00308, partly present)
Step 1: D-Gluconic acid => 2-Dehydro-3-deoxy-D-gluconate. Reaction R01538. No gene is listed for this step.
Step 2: 2-Dehydro-3-deoxy-D-gluconate => 2-Dehydro-3-deoxy-6-phospho-D-gluconate. ATP + 2-Dehydro-3-deoxy-D-gluconate <=> ADP + 2-Dehydro-3-deoxy-6-phospho-D-gluconate (R01541, EC 2.7.1.45). Catalysed by 2-dehydro-3-deoxygluconokinase: C6W10_02295, C6W10_12265.
Step 3: 2-Dehydro-3-deoxy-6-phospho-D-gluconate <=> D-Glyceraldehyde 3-phosphate + Pyruvate (R05605, EC 4.1.2.14). Catalysed by 2-dehydro-3-deoxyphosphogluconate aldolase / (4S)-4-hydroxy-2-oxoglutarate aldolase: C6W10_02285, C6W10_12260, C6W10_17765.
Step 4: D-Glyceraldehyde 3-phosphate <=> 3-Phospho-D-glyceroyl phosphate. Reaction R01061 (gap), as in step 6 of module M00001.
Step 5: 3-Phospho-D-glyceroyl phosphate <=> 3-Phospho-D-glycerate. Reaction R01512 (pgk), as in step 7 of module M00001.

## Serine biosynthesis, glycerate-3P => serine (module M00020, partly present)
Step 1: 3-Phospho-D-glycerate => 3-Phosphonooxypyruvate. 3-Phospho-D-glycerate + NAD+ <=> 3-Phosphonooxypyruvate + NADH + H+ (R01513, EC 1.1.1.95). Catalysed by D-3-phosphoglycerate dehydrogenase / 2-oxoglutarate reductase: C6W10_13485, C6W10_35580.
Step 2: 3-Phosphonooxypyruvate => O-Phospho-L-serine. O-Phospho-L-serine + 2-Oxoglutarate <=> 3-Phosphonooxypyruvate + L-Glutamate (R04173, EC 2.6.1.52). Catalysed by phosphoserine aminotransferase: C6W10_29185.
Step 3: O-Phospho-L-serine => L-Serine. Reaction R00582. No gene is listed for this step.

## Further reactions
  Acetyl-CoA => Malonyl-CoA. ATP + Acetyl-CoA + HCO3- <=> ADP + Orthophosphate + Malonyl-CoA (R00742, EC 6.4.1.2). Catalysed by acetyl-CoA carboxylase, biotin carboxylase subunit: C6W10_03325, C6W10_06000, C6W10_34505; acetyl-CoA carboxylase biotin carboxyl carrier protein: accB (C6W10_03330), C6W10_06005, C6W10_10690; acetyl-CoA/propionyl-CoA/long-chain acyl-CoA carboxylase, biotin carboxylase, biotin carboxyl carrier protein: C6W10_09800.
  Propanoyl-CoA => (S)-Methylmalonyl-CoA. ATP + Propanoyl-CoA + HCO3- <=> ADP + Orthophosphate + (S)-Methylmalonyl-CoA (R01859, EC 6.4.1.3). Catalysed by acetyl-CoA/propionyl-CoA/long-chain acyl-CoA carboxylase, biotin carboxylase, biotin carboxyl carrier protein: C6W10_09800; propionyl-CoA/long-chain acyl-CoA carboxylase carboxyl transferase subunit: C6W10_09880.
  (S)-Methylmalonyl-CoA => (R)-Methylmalonyl-CoA. (R)-Methylmalonyl-CoA <=> (S)-Methylmalonyl-CoA (R02765, EC 5.1.99.1). Catalysed by methylmalonyl-CoA/ethylmalonyl-CoA epimerase: mce (C6W10_22780).
  (R)-Methylmalonyl-CoA <=> Succinyl-CoA (R00833, EC 5.4.99.2). Catalysed by methylmalonyl-CoA mutase, N-terminal domain: C6W10_09730.
  3-Methylfumaryl-CoA => (3S)-Citramalyl-CoA. 3-Methylfumaryl-CoA + H2O <=> (3S)-Citramalyl-CoA (R09282, EC 4.2.1.153). Catalysed by 3-methylfumaryl-CoA hydratase: C6W10_16410.
  Acetoacetyl-CoA <=> Acetyl-CoA. 2 Acetyl-CoA <=> CoA + Acetoacetyl-CoA (R00238, EC 2.3.1.9). Catalysed by acetyl-CoA C-acetyltransferase: C6W10_21540, C6W10_22775, C6W10_23605, C6W10_31025.
  (2S)-Ethylmalonyl-CoA <=> (2R)-Ethylmalonyl-CoA (R09979, EC 5.1.99.1). Catalysed by methylmalonyl-CoA/ethylmalonyl-CoA epimerase: mce.
  Hydrogen peroxide => Oxygen. 2 Hydrogen peroxide <=> Oxygen + 2 H2O (R00009, EC 1.11.1.6). Catalysed by catalase: C6W10_22670.
  Glycine => L-Serine. 5,10-Methylenetetrahydrofolate + Glycine + H2O <=> Tetrahydrofolate + L-Serine (R00945, EC 2.1.2.1). Catalysed by glycine hydroxymethyltransferase: C6W10_00205, glyA (C6W10_13270), C6W10_23145.
  (S)-Malate <=> Pyruvate. (S)-Malate + NAD+ <=> Pyruvate + CO2 + NADH + H+ (R00214, EC 1.1.1.38). Catalysed by malate dehydrogenase (oxaloacetate-decarboxylating): C6W10_10775, C6W10_14930.
  5,10-Methylenetetrahydromethanopterin => 5-Methyl-5,6,7,8-tetrahydromethanopterin. 5,10-Methylenetetrahydromethanopterin + Reduced coenzyme F420 <=> 5-Methyl-5,6,7,8-tetrahydromethanopterin + Coenzyme F420 (R04464, EC 1.5.98.2). Catalysed by 5,10-methylenetetrahydromethanopterin reductase: C6W10_12970.
  Acetate => Acetyl-CoA. ATP + Acetate + CoA <=> AMP + Diphosphate + Acetyl-CoA (R00235, EC 6.2.1.1). Catalysed by acetyl-CoA synthetase: acs (C6W10_28765).
  10-Formyltetrahydrofolate => 5,10-Methenyltetrahydrofolate. 5,10-Methenyltetrahydrofolate + H2O <=> 10-Formyltetrahydrofolate + H+ (R01655, EC 3.5.4.9). Catalysed by methylenetetrahydrofolate dehydrogenase (NADP+) / methenyltetrahydrofolate cyclohydrolase: C6W10_23920, C6W10_29270.
  5,10-Methenyltetrahydrofolate => 5,10-Methylenetetrahydrofolate. 5,10-Methylenetetrahydrofolate + NADP+ <=> 5,10-Methenyltetrahydrofolate + NADPH (R01220, EC 1.5.1.5). Catalysed by methylenetetrahydrofolate dehydrogenase (NADP+) / methenyltetrahydrofolate cyclohydrolase: C6W10_23920, C6W10_29270.
  5,10-Methylenetetrahydrofolate => 5-Methyltetrahydrofolate. 5-Methyltetrahydrofolate + NAD+ <=> 5,10-Methylenetetrahydrofolate + NADH + H+ (R07168, EC 1.5.1.54). Catalysed by methylenetetrahydrofolate reductase (NADH): metF (C6W10_26370).
  Propanoyl-CoA => Propenoyl-CoA. Propanoyl-CoA + Oxygen <=> Propenoyl-CoA + Hydrogen peroxide (R12356, EC 1.3.3.6). Catalysed by acyl-CoA oxidase: C6W10_21825.
  3-Oxopropanoate => Acetyl-CoA. 3-Oxopropanoate + CoA + NAD+ <=> Acetyl-CoA + CO2 + NADH + H+ (R00705, EC 1.2.1.18, 1.2.1.27). Catalysed by malonate-semialdehyde dehydrogenase (acetylating) / methylmalonate-semialdehyde dehydrogenase: mmsA (C6W10_18925).
  3-Oxopropanoate => Acetyl-CoA. 3-Oxopropanoate + CoA + NADP+ <=> Acetyl-CoA + CO2 + NADPH + H+ (R00706, EC 1.2.1.18). Catalysed by malonate-semialdehyde dehydrogenase (acetylating) / methylmalonate-semialdehyde dehydrogenase: mmsA.
  D-Ribose 5-phosphate <=> 5-Phospho-alpha-D-ribose 1-diphosphate. ATP + D-Ribose 5-phosphate <=> AMP + 5-Phospho-alpha-D-ribose 1-diphosphate (R01049, EC 2.7.6.1). Catalysed by ribose-phosphate pyrophosphokinase: C6W10_09420, C6W10_18825.
  L-Glutamate => L-threo-3-Methylaspartate. L-threo-3-Methylaspartate <=> L-Glutamate (R00262, EC 5.4.99.1). Catalysed by methylaspartate mutase sigma subunit: C6W10_19735; methylaspartate mutase epsilon subunit: C6W10_19740.
  (Z)-But-2-ene-1,2,3-tricarboxylate <=> (2S,3R)-3-Hydroxybutane-1,2,3-tricarboxylate. (2S,3R)-3-Hydroxybutane-1,2,3-tricarboxylate <=> (Z)-But-2-ene-1,2,3-tricarboxylate + H2O (R04425, EC 4.2.1.99). Catalysed by aconitate hydratase A / 2-methylisocitrate dehydratase: acnA.
  Pyruvate => Acetyl-CoA. Pyruvate + CoA + NAD+ <=> Acetyl-CoA + CO2 + NADH + H+ (R00209, EC 1.2.1.104). Catalysed by pyruvate dehydrogenase E1 component: aceE (C6W10_27400); dihydrolipoyl dehydrogenase: lpdA; pyruvate dehydrogenase E2 component (dihydrolipoyllysine-residue acetyltransferase): sucB (C6W10_26990).
  Butanoyl-CoA => Crotonoyl-CoA. Butanoyl-CoA + FAD <=> FADH2 + Crotonoyl-CoA (R01175, EC 1.3.3.6). Catalysed by acyl-CoA oxidase: C6W10_21825.
  (S)-3-Hydroxybutanoyl-CoA <=> Acetoacetyl-CoA. (S)-3-Hydroxybutanoyl-CoA + NADP+ <=> Acetoacetyl-CoA + NADPH + H+ (R01976, EC 1.1.1.157). Catalysed by 3-hydroxybutyryl-CoA dehydrogenase: C6W10_22960, C6W10_23030.
  2-Oxoglutarate => Succinyl-CoA. 2-Oxoglutarate + CoA + NAD+ <=> Succinyl-CoA + CO2 + NADH + H+ (R08549, EC 1.2.1.105). Catalysed by dihydrolipoyl dehydrogenase: lpdA; multifunctional 2-oxoglutarate metabolism enzyme: kgd.
  alpha-D-Glucose 6-phosphate <=> beta-D-Fructose 6-phosphate (R02740, EC 5.3.1.9). Catalysed by glucose-6-phosphate isomerase: C6W10_33615; glucose-6-phosphate isomerase, archaeal: C6W10_35555.
  L-Serine => Ammonia + Pyruvate. L-Serine <=> Pyruvate + Ammonia (R00220, EC 4.3.1.17, 4.3.1.19). Catalysed by L-serine dehydratase: C6W10_29290; threonine dehydratase: C6W10_18725, C6W10_23505, C6W10_28105, C6W10_34560.
  Formate => CO2. Formate + NAD+ <=> H+ + CO2 + NADH (R00519, EC 1.17.1.9). Catalysed by formate dehydrogenase major subunit: C6W10_00545, C6W10_00550, C6W10_05630, C6W10_15400; formate dehydrogenase iron-sulfur subunit: C6W10_00540, C6W10_05635, C6W10_15395; formate dehydrogenase subunit delta: C6W10_05625; formate dehydrogenase subunit gamma: C6W10_05640.
  D-Gluconic acid => 6-Phospho-D-gluconate. ATP + D-Gluconic acid <=> ADP + 6-Phospho-D-gluconate (R01737, EC 2.7.1.12). Catalysed by gluconokinase: C6W10_17550; gluconokinase: C6W10_05805, C6W10_21565.
  Formaldehyde => Formate. Formaldehyde + NAD+ + H2O <=> Formate + NADH + H+ (R00604, EC 1.2.1.46). Catalysed by glutathione-independent formaldehyde dehydrogenase: C6W10_29035.
  Formaldehyde => Formate. S-(Hydroxymethyl)glutathione + NAD+ <=> S-Formylglutathione + NADH + H+ (R06983, EC 1.1.1.284). Catalysed by S-(hydroxymethyl)glutathione dehydrogenase / alcohol dehydrogenase: C6W10_00715.
  Formamide => Formate + Ammonia. Formamide + H2O <=> Formate + Ammonia (R00524, EC 3.5.1.49). Catalysed by formamidase: C6W10_02185.
  Links beta-D-Glucose and D-Glucono-1,5-lactone. beta-D-Glucose + NAD+ <=> D-Glucono-1,5-lactone + NADH + H+ (R01520, EC 1.1.1.47). Catalysed by glucose 1-dehydrogenase: C6W10_29235.
  D-Glucono-1,5-lactone => D-Gluconic acid. D-Glucono-1,5-lactone + H2O <=> D-Gluconic acid (R01519, EC 3.1.1.17). Catalysed by gluconolactonase: C6W10_19985.
  Links beta-D-Glucose and D-Glucono-1,5-lactone. beta-D-Glucose + NADP+ <=> D-Glucono-1,5-lactone + NADPH + H+ (R01521, EC 1.1.1.47). Catalysed by glucose 1-dehydrogenase: C6W10_29235.

## Other genes on the map
  C6W10_25045: theronine dehydrogenase [K22969; EC 1.1.1.47]

## Modules complete in this genome
  Citrate cycle, first carbon oxidation, oxaloacetate => 2-oxoglutarate (M00010)
  Citrate cycle, second carbon oxidation, 2-oxoglutarate => oxaloacetate (M00011)
  Glyoxylate cycle (M00012)
  Glycolysis, core module involving three-carbon compounds (M00002)
  Pentose phosphate pathway (Pentose phosphate cycle) (M00004)
  PRPP biosynthesis, ribose-5P => PRPP (M00005)
  Pentose phosphate pathway, oxidative phase, glucose-6P => ribulose-5P (M00006)
  Glycolysis (Embden-Meyerhof pathway), glucose => pyruvate (M00001)
  Pentose phosphate pathway, non-oxidative phase, fructose-6P => ribose-5P (M00007)
  Citrate cycle (TCA cycle, Krebs cycle) (M00009)
  Glycine cleavage system (M00621)
  Phosphate acetyltransferase-acetate kinase pathway, acetyl-CoA => acetate (M00579)
  CAM (Crassulacean acid metabolism), dark (M00168)
  Pyruvate oxidation, pyruvate => acetyl-CoA (M00307)
